A KEGG organism pathway
Organism: Streptomyces hygroscopicus subsp. jinggangensis 5008 (Prokaryotes > Bacteria > Actinomycetota > Streptomyces)
Derived from the reference map by orthology, which does not show that the pathway is active here.

Reactions
  UDP-glucose <=> UDP-glucuronate. UDP-glucose + H2O + 2 NAD+ <=> UDP-glucuronate + 2 NADH + 2 H+ (R00286, EC 1.1.1.22). Catalysed by UDPglucose 6-dehydrogenase: SHJG_5830, SHJG_4519.
  Xylitol <=> D-Xylulose. Xylitol + NAD+ <=> D-Xylulose + NADH + H+ (R01896, EC 1.1.1.14). Catalysed by L-iditol 2-dehydrogenase: SHJG_3893.
  D-Xylulose <=> D-Xylulose 5-phosphate. ATP + D-Xylulose <=> ADP + D-Xylulose 5-phosphate (R01639, EC 2.7.1.17). Catalysed by xylulokinase: SHJG_3939, SHJG_2620.
  D-Glucose 1-phosphate => UDP-glucose. UTP + D-Glucose 1-phosphate <=> Diphosphate + UDP-glucose (R00289, EC 2.7.7.9). Catalysed by UTP--glucose-1-phosphate uridylyltransferase: SHJG_4652, SHJG_7333.
  L-Xylulose <=> L-Xylulose 1-phosphate. ATP + L-Xylulose <=> ADP + L-Xylulose 1-phosphate (R01902, EC 2.7.1.5). Catalysed by rhamnulokinase: SHJG_8032.
  L-Xylulose <=> L-Lyxose (R01906, EC 5.3.1.-). Catalysed by L-rhamnose isomerase / sugar isomerase: SHJG_8034.
  D-Xylose <=> D-Xylulose (R01432, EC 5.3.1.5). Catalysed by xylose isomerase: SHJG_2619.
  Xylitol => D-Xylose. Xylitol + Oxygen <=> D-Xylose + Hydrogen peroxide (R07152, EC 1.1.3.41). Catalysed by alditol oxidase: SHJG_7217.
  D-Ribulose 5-phosphate <=> D-Xylulose 5-phosphate (R01529, EC 5.1.3.1). Catalysed by ribulose-phosphate 3-epimerase: SHJG_2896.
  D-Ribulose 1-phosphate <=> Glycerone phosphate + Glycolaldehyde (R12696, EC 4.1.2.17). Catalysed by L-fuculose-phosphate aldolase: SHJG_3301.

This pathway is Pentose and glucuronate interconversions - Streptomyces hygroscopicus subsp. jinggangensis 5008.
KEGG pathway shy00040
Class: Metabolism > Carbohydrate metabolism
